One subsystem of rm_E_siliculosus (natJimenez/eukaryo_methods), a genome-scale metabolic model of an organism or community that the file does not name: 28 reactions and 35 genes.
The model file names no subsystems; reactions are grouped by the subsystem or pathway that their identifiers have in BiGG, VMH, KEGG or MetaCyc, so a group may be only a fragment of its pathway.

- ATP + cytidine → ADP + CMP + H+ in the system. cytidine kinase (EC 2.7.1.213), encoded by CBJ29918.1. Rhea 24675; KEGG R00513.
- ATP + dCMP → ADP + dCDP in the system. dCMP kinase (EC 2.7.4.25, 2.7.4.14, 2.7.4.13), encoded by CBJ30430.1 or CBJ48918.1 or CBN75026.1. Rhea 25095; KEGG R01665.
- ATP + dCDP → ADP + dCTP in the system. dCDP kinase (EC 2.7.4.6), encoded by CBJ28100.1 or CBJ28342.1 or CBJ29376.1 or CBJ48480.1 or CBJ48641.1 or CBJ49264.1 or CBN74091.1 or CBN75928.1. Rhea 27679; KEGG R02326.
- ATP + CMP ⇌ ADP + CDP in the system. CMP kinase;cytidine monophosphate kinase (EC 2.7.4.14, 2.7.4.25), encoded by CBJ30430.1 or CBJ48710.1 or CBJ48918.1 or CBN75026.1. Rhea 11600; KEGG R00512.
- ATP + CDP → ADP + CTP in the system. CDP kinase (EC 2.7.4.6), encoded by CBJ28100.1 or CBJ28342.1 or CBJ29376.1 or CBJ48480.1 or CBJ48641.1 or CBJ49264.1 or CBN74091.1 or CBN75928.1. Rhea 25238; KEGG R00570.
- CDP + Red-Thioredoxin → dCDP + Ox-Thioredoxin + H2O in the system. CDP reductase (EC 1.17.4.1), encoded by CBJ27053.1 or CBJ30029.1 or CBN80426.1. Rhea 28040; KEGG R02024.
- NADPH + Ox-Thioredoxin + H+ → NADP+ + Red-Thioredoxin in the system. thioredoxin reductase (EC 1.8.1.9), encoded by CBJ26963.1 or CBN74530.1 or CBN76987.1 or CBN78458.1. Rhea 20345; KEGG R02016.
- Red-Thioredoxin + UDP → dUDP + Ox-Thioredoxin + H2O in the system. UDP reductase (EC 1.17.4.1), encoded by CBJ27053.1 or CBJ30029.1 or CBN80426.1. Rhea 28028; KEGG R02018.
- ATP + dUDP → ADP + dUTP in the system. dUDP kinase (EC 2.7.4.6), encoded by CBJ28342.1 or CBJ48641.1 or CBJ49264.1 or CBN75928.1. Rhea 28583; KEGG R02331.
- dUTP + H2O → dUMP + diphosphate + H+ in the system. dUTP diphosphatase;dUTP pyrophosphohydrolase;deoxyuridine 5'-triphosphate nucleotidohydrolase (EC 3.6.1.23, 3.6.1.9), encoded by CBJ28166.1. Rhea 10249; KEGG R02100.
- dUMP + METHYLENE-THF-GLU-N → DIHYDROFOLATE-GLU-N + dTMP in the system. thymidylate synthase;5,10-methylenetetrahydrofolate:dUMP C-methyltransferase;dTMP synthase (EC 2.1.1.45), encoded by CBN76613.1. Rhea 12105; KEGG R02101.
- ATP + dTMP → ADP + dTDP in the system. dTMP kinase;thymidylate kinase (EC 2.7.4.12, 2.7.4.13, 2.7.4.9), encoded by CBJ31061.1. Rhea 13518; KEGG R02094.
- ATP + dTDP → ADP + dTTP in the system. dTDP kinase (EC 2.7.4.6), encoded by CBJ28100.1 or CBJ28342.1 or CBJ29376.1 or CBJ48480.1 or CBJ48641.1 or CBJ49264.1 or CBN74091.1 or CBN75928.1. Rhea 27683; KEGG R02093.
- ATP + UDP → ADP + UTP in the system. UDP kinase (EC 2.7.4.6), encoded by CBJ28100.1 or CBJ28342.1 or CBJ29376.1 or CBJ48480.1 or CBJ48641.1 or CBJ49264.1 or CBN74091.1 or CBN75928.1. Rhea 25099; KEGG R00156.
- ATP + L-glutamine + UTP + H2O → ADP + CTP + L-glutamate + 2 H+ + phosphate in the system. CTP synthetase;CTP synthase (EC 6.3.4.2), encoded by CBJ30508.1 or CBJ33951.1. Rhea 26427; KEGG R00573.
- UTP + H2O → diphosphate + H+ + UMP in the system. UTP diphosphatase;UTP pyrophosphatase (EC 3.6.1.9), encoded by CBN79679.1. PMID 12218018. Rhea 29398; KEGG R00662.
- ATP + UMP → ADP + UDP in the system. UMP kinase (EC 2.7.4.22, 2.7.4.14), encoded by CBJ30430.1 or CBJ48710.1 or CBJ48918.1 or CBN75026.1. Rhea 24401; KEGG R00158.
- GTP + uridine → GDP + H+ + UMP in the system. uridine kinase (EC 2.7.1.48), encoded by CBJ29918.1. Rhea 27650; KEGG R00968.
- CPD-15317 + uracil ⇌ pseudouridine 5'-phosphate + H2O in the system. pseudouridine-5'-phosphate glycosidase (EC 4.2.1.70), encoded by CBN74664.1. Rhea 18340; KEGG R01055.
- orotidine 5'-phosphate + diphosphate ⇌ orotate + 5-phospho-alpha-D-ribose 1-diphosphate in the system. orotate phosphoribosyltransferase (EC 2.4.2.10), encoded by CBN79606.1. Rhea 10383; KEGG R01870.
- 5-phospho-alpha-D-ribose 1-diphosphate + uracil → diphosphate + UMP in the system. uracil phosphoribosyltransferase (EC 2.4.2.9), encoded by CBJ30922.1 or CBN75727.1. Rhea 13017; KEGG R00966.
- (S)-dihydroorotate + H2O ⇌ N-carbamoyl-L-aspartate + H+ in the system. dihydroorotase;dihydrooratase (EC 3.5.2.3), encoded by CBJ26134.1 or CBJ48729.1. Rhea 24299; KEGG R01993.
- carbamoyl phosphate + L-aspartate ⇌ N-carbamoyl-L-aspartate + H+ + phosphate in the system. aspartate transcarbamylase;aspartate carbamoyltransferase (EC 2.1.3.2), encoded by CBJ30744.1 or CBJ48729.1. Rhea 20016; KEGG R01397.
- cytidine + GTP → CMP + GDP + H+ in the system. cytidine kinase (EC 2.7.1.213), encoded by CBJ29918.1. Rhea 28162; KEGG R00517.
- dCMP + H+ + H2O → ammonium + dUMP in the system. dCMP deaminase;deoxycytidylate deaminase (EC 3.5.4.12), encoded by CBN75987.1. Rhea 22925; KEGG R01663.
- (S)-dihydroorotate + ETR-Quinones → ETR-Quinols + orotate in the system. dihydroorotate dehydrogenase (EC 1.3.5.2), encoded by CBN76520.1. Rhea 18074; KEGG R01868.
- 2 ATP + L-glutamine + hydrogencarbonate + H2O → 2 ADP + carbamoyl phosphate + L-glutamate + 2 H+ + phosphate in the system. carbamoyl-phosphate synthetase;glutamine-dependent carbamoyl-phosphate synthase;carbamoyl-phosphate synthase (glutamine-hydrolysing);carbamoyl phosphate synthase;carbamoyl phosphate synthetase (EC 6.3.5.5), encoded by CBJ30744.1 or CBJ48729.1. Rhea 18634; KEGG R00575.
- ATP + uridine → ADP + H+ + UMP in the system. uridine kinase (EC 2.7.1.48), encoded by CBJ29918.1. Rhea 16826; KEGG R00964.

Genes: CBJ29918.1, CBJ28100.1, CBJ28342.1, CBJ29376.1, CBJ48480.1, CBJ48641.1, CBJ49264.1, CBN74091.1, CBN75928.1, CBJ30430.1, CBJ48710.1, CBJ48918.1, CBN75026.1, CBJ30744.1, CBJ48729.1, CBJ30508.1, CBJ33951.1, CBN76613.1, CBJ28166.1, CBN74664.1, CBN79606.1, CBJ31061.1, CBJ26134.1, CBJ30922.1, CBN75727.1, CBJ27053.1, CBJ30029.1, CBN80426.1, CBJ26963.1, CBN74530.1, CBN76987.1, CBN78458.1, CBN75987.1, CBN76520.1, CBN79679.1

Subsystem: Pyrimidine metabolism